One subsystem of Lactobacillus amylovorus GRL 1112 (Tjmoutinho/Lactobacillus), a genome-scale metabolic model of Lactobacillus amylovorus GRL 1112: 6 reactions and 9 genes.
The model file names no subsystems; reactions are grouped by the subsystem or pathway that their identifiers have in BiGG, VMH, KEGG or MetaCyc, so a group may be only a fragment of its pathway.

1. (S)-2-Methyl-3-oxopropanoyl-CoA:pyruvate carboxyltransferase, EC 2.1.3.1
   Pyruvate + D-methylmalonyl-CoA <=> Oxaloacetate + Propionyl-CoA  (cytosol)
   Genes: 695560_._3_._peg_._1571

2. Malonyl-CoA:pyruvate carboxytransferase, EC 2.1.3.1
   Pyruvate + Malonyl-CoA <=> Acetyl-CoA + Oxaloacetate  (cytosol)
   Genes: 695560_._3_._peg_._1571

3. propanoyl-CoA:phosphate propanoyltransferase, EC 2.3.1.-, 2.3.1.222, 2.3.1.8
   Phosphate + Propionyl-CoA <=> CoA + Propionyl phosphate  (cytosol)
   Genes: 695560_._3_._peg_._724

4. ATP:propanoate phosphotransferase, EC 2.7.2.1, 2.7.2.15
   ATP + Propionate <=> ADP + Propionyl phosphate  (cytosol)
   Genes: 695560_._3_._peg_._2022 or 695560_._3_._peg_._492 or 695560_._3_._peg_._765

5. 3-oxopropanoate:NADP+ oxidoreductase (CoA-malonylating), EC 1.2.1.-, 1.2.1.18, 1.2.1.75
   NADP + CoA + 3-Oxopropanoate <=> NADPH + H+ + Malonyl-CoA  (cytosol)
   Genes: 695560_._3_._peg_._896

6. 2-Hydroxybutyrate:NAD+ oxidoreductase, EC 1.1.1.27
   NAD + 2-Hydroxybutyrate <=> NADH + H+ + 2-Oxobutyrate  (cytosol)
   Genes: 695560_._3_._peg_._1672 or 695560_._3_._peg_._285 or 695560_._3_._peg_._947

Subsystem: Propanoate metabolism